Reactions with no subsystem in Flavonifractor plautii (part 1 of 2)
Subsystem of KBase model GCF_001688625.1, a genome-scale metabolic model of Flavonifractor plautii. It holds 221 reactions and 169 genes.

reaction | equation | compartment | EC | gene rule | PMID
rxn05250_c0: FACOAL160(ISO) | ATP + CoA + fa6 => PPi + AMP + fa6coa | cytosol | 6.2.1.3 | A4U99_RS00525 | -
rxn10219_c0: isohexadecanoyl-1-acylglycerol-3-phosphate O-acyltransferase | fa6coa + 1-isohexadecanoyl-sn-glycerol 3-phosphate => CoA + H+ + 1,2-diisohexadecanoyl-sn-glycerol 3-phosphate | cytosol | 2.3.1.51 | A4U99_RS09085 | -
rxn10225_c0: isohexadecanoyl-phosphatidate cytidylyltransferase | CTP + 1,2-diisohexadecanoyl-sn-glycerol 3-phosphate <=> PPi + H+ + CDP-1,2-diisohexadecanoylglycerol | cytosol | 2.7.7.41 | A4U99_RS08835 | -
rxn10264_c0: isohexadecanoyl-CDPdiacylglycerol:sn-glycerol-3-phosphate 3-phosphatidyltransferase | Glycerol-3-phosphate + CDP-1,2-diisohexadecanoylglycerol <=> CMP + Diisohexadecanoylphosphatidylglycerophosphate | cytosol | 2.7.8.5 | A4U99_RS08270 and A4U99_RS11500 | -
rxn10210_c0: isohexadecanoyl-glycerol-3-phosphate O-acyltransferase | Glycerol-3-phosphate + fa6coa => CoA + 1-isohexadecanoyl-sn-glycerol 3-phosphate | cytosol | 2.3.1.15 | A4U99_RS10040 and A4U99_RS12795 | -
rxn05456_c0: 14-methyl-pentadecanoyl-ACP:[acyl-carrier-protein] transferase | CoA + 2 H+ + 14-methyl-pentadecanoyl-ACP <=> fa6coa + ACP | cytosol | 2.3.1.0 | A4U99_RS11870 | -
rxn05457_c0: [Acyl-carrier-protein] acetyltransferase | CoA + Myristoyl-ACP <=> Myristoyl-CoA + ACP | cytosol | - | A4U99_RS11870 | -
rxn10203_c0: myristoyl-glycerol-3-phosphate O-acyltransferase | Glycerol-3-phosphate + Myristoyl-CoA => CoA + 1-tetradecanoyl-sn-glycerol 3-phosphate | cytosol | 2.3.1.15 | A4U99_RS10040 and A4U99_RS12795 | -
rxn10212_c0: myristoyl-1-acylglycerol-3-phosphate O-acyltransferase | H+ + Myristoyl-CoA + 1-tetradecanoyl-sn-glycerol 3-phosphate => CoA + 1,2-ditetradecanoyl-sn-glycerol 3-phosphate | cytosol | 2.3.1.51 | A4U99_RS09085 | -
rxn05459_c0: stearyl-ACP:[acyl-carrier-protein] transferase | CoA + H+ + Octodecanoyl-ACP <=> strcoa + ACP | cytosol | 2.3.1.3 | A4U99_RS11870 | -
rxn10213_c0: stearoyl-1-acylglycerol-3-phosphate O-acyltransferase | H+ + strcoa + 1-octadecanoyl-sn-glycerol 3-phosphate => CoA + 1,2-dioctadecanoyl-sn-glycerol 3-phosphate | cytosol | 2.3.1.51 | A4U99_RS09085 | -
rxn05453_c0: 13-methyl-tetra-decanoyl-ACP:[acyl-carrier-protein] transferase | CoA + 2 H+ + 13-methyl-tetra-decanoyl-ACP <=> fa3coa + ACP | cytosol | 2.3.1.0 | A4U99_RS11870 | -
rxn10208_c0: isopentadecanoyl-glycerol-3-phosphate O-acyltransferase | Glycerol-3-phosphate + fa3coa => CoA + 1-isopentadecanoyl-sn-glycerol 3-phosphate | cytosol | 2.3.1.15 | A4U99_RS10040 and A4U99_RS12795 | -
rxn10217_c0: isopentadecanoyl-1-acylglycerol-3-phosphate O-acyltransferase | fa3coa + 1-isopentadecanoyl-sn-glycerol 3-phosphate => CoA + H+ + 1,2-diisopentadecanoyl-sn-glycerol 3-phosphate | cytosol | 2.3.1.51 | A4U99_RS09085 | -
rxn10223_c0: isopentadecanoyl-phosphatidate cytidylyltransferase | CTP + 1,2-diisopentadecanoyl-sn-glycerol 3-phosphate <=> PPi + H+ + CDP-1,2-diisopentadecanoylglycerol | cytosol | 2.7.7.41 | A4U99_RS08835 | -
rxn10262_c0: isopentadecanoyl-CDPdiacylglycerol:sn-glycerol-3-phosphate 3-phosphatidyltransferase | Glycerol-3-phosphate + CDP-1,2-diisopentadecanoylglycerol <=> CMP + Diisopentadecanoylphosphatidylglycerophosphate | cytosol | 2.7.8.5 | A4U99_RS08270 and A4U99_RS11500 | -
rxn05358_c0: 2-methylbutanoyl-CoA:[acyl-carrier-protein] transferase | 2-Methylbutyryl-CoA + ACP <=> CoA + H+ + 2-methylbutyryl-ACP | cytosol | 2.3.1.0 | A4U99_RS11870 | -
rxn05359_c0: 4-methyl-3-oxo-hexanoyl-ACP:malonyl-[acyl-carrier-protein] C-acyltransferase (decarboxylating) | Malonyl-acyl-carrierprotein- + 2-methylbutyryl-ACP => CO2 + ACP + 4-methyl-3-oxo-hexanoyl-ACP | cytosol | 2.3.1.0 | A4U99_RS11860 and A4U99_RS11880 | -
rxn05408_c0: 2-methylpropionyl-CoA:[acyl-carrier-protein] transferase | Isobutyryl-CoA + ACP <=> CoA + H+ + isobutyryl-ACP | cytosol | 2.3.1.0 | A4U99_RS11870 | -
rxn05409_c0: 2-methylpropionyl-ACP:malonyl-[acyl-carrier-protein] C-acyltransferase (decarboxylating) | Malonyl-acyl-carrierprotein- + isobutyryl-ACP => CO2 + ACP + 4-methyl-3-oxo-pentanoyl-ACP | cytosol | 2.3.1.0 | A4U99_RS11860 and A4U99_RS11880 | -
rxn05452_c0: 14-methyl-hexa-decanoyl-ACP:[acyl-carrier-protein] transferase | CoA + 2 H+ + 14-methyl-hexa-decanoyl-ACP <=> fa12coa + ACP | cytosol | 2.3.1.0 | A4U99_RS11870 | -
rxn10215_c0: anteisoheptadecanoyl-1-acylglycerol-3-phosphate O-acyltransferase | fa12coa + 1-anteisoheptadecanoyl-sn-glycerol 3-phosphate => CoA + H+ + 1,2-dianteisoheptadecanoyl-sn-glycerol 3-phosphate | cytosol | 2.3.1.51 | A4U99_RS09085 | -
rxn10221_c0: anteisoheptadecanoyl-phosphatidate cytidylyltransferase | CTP + 1,2-dianteisoheptadecanoyl-sn-glycerol 3-phosphate <=> PPi + H+ + CDP-1,2-dianteisoheptadecanoylglycerol | cytosol | 2.7.7.41 | A4U99_RS08835 | -
rxn10260_c0: anteisoheptadecanoyl-CDPdiacylglycerol:sn-glycerol-3-phosphate 3-phosphatidyltransferase | Glycerol-3-phosphate + CDP-1,2-dianteisoheptadecanoylglycerol <=> CMP + Dianteisoheptadecanoylphosphatidylglycerophosphate | cytosol | 2.7.8.5 | A4U99_RS08270 and A4U99_RS11500 | -
rxn10266_c0: anteisoheptadecanoyl-Phosphatidylglycerophosphate phosphohydrolase | H2O + Dianteisoheptadecanoylphosphatidylglycerophosphate => Phosphate + H+ + Dianteisoheptadecanoylphosphatidylglycerol | cytosol | 3.1.3.27 | - | -
rxn10338_c0: anteisoheptadecanoyl-cardiolipin synthase | 2 Dianteisoheptadecanoylphosphatidylglycerol <=> Glycerol + Anteisoheptadecanoylcardiolipin (B. subtilis) | cytosol | - | A4U99_RS11085 | -
rxn10336_c0: stearoyl-cardiolipin synthase | 2 Phosphatidylglycerol dioctadecanoyl <=> Glycerol + Stearoylcardiolipin (B. subtilis) | cytosol | - | A4U99_RS11085 | -
rxn10337_c0: isoheptadecanoyl-cardiolipin synthase | 2 Diisoheptadecanoylphosphatidylglycerol <=> Glycerol + Isoheptadecanoylcardiolipin (B. subtilis) | cytosol | - | A4U99_RS11085 | -
rxn10335_c0: myristoyl-cardiolipin synthase | 2 Phosphatidylglycerol ditetradecanoyl <=> Glycerol + Myristoylcardiolipin (B. subtilis) | cytosol | - | A4U99_RS11085 | -
rxn10342_c0: isohexadecanoyl-cardiolipin synthase | 2 Diisohexadecanoylphosphatidylglycerol <=> Glycerol + Isohexadecanoylcardiolipin (B. subtilis) | cytosol | - | A4U99_RS11085 | -
rxn10340_c0: isopentadecanoyl-cardiolipin synthase | 2 Diisopentadecanoylphosphatidylglycerol <=> Glycerol + Isopentadecanoylcardiolipin (B. subtilis) | cytosol | - | A4U99_RS11085 | -
rxn10334_c0: palmitoyl-cardiolipin synthase | 2 Phosphatidylglycerol dihexadecanoyl <=> Glycerol + Palmitoylcardiolipin (B. subtilis) | cytosol | - | A4U99_RS11085 | -
rxn10339_c0: isotetradecanoyl-cardiolipin synthase | 2 Diisotetradecanoylphosphatidylglycerol <=> Glycerol + Isotetradecanoylcardiolipin (B. subtilis) | cytosol | - | A4U99_RS11085 | -
rxn10341_c0: anteisopentadecanoyl-cardiolipin synthase | 2 Dianteisopentadecanoylphosphatidylglycerol <=> Glycerol + Anteisopentadecanoylcardiolipin (B. subtilis) | cytosol | - | A4U99_RS11085 | -
bio1_biomass: GramPositiveBiomass auto biomass | 41.2914 ATP + 0.00793966 NAD + 0.00793966 NADP + 0.00793966 CoA + 0.00793966 FAD + 0.00793966 Pyridoxal phosphate + 0.00793966 S-Adenosyl-L-methionine + 0.261005 L-Glutamate + 0.00793966 Heme + 0.00793966 Mn2+ + 0.409331 Glycine + 0.00793966 Zn2+ + 0.267561 L-Alanine + 0.0424026 GTP + 0.323695 L-Lysine + 0.148326 L-Aspartate + 0.00793966 GSH + 0.00793966 Sulfate + 0.193398 L-Arginine + 0.0261242 CTP + 0.261005 L-Glutamine + 0.216753 L-Serine + 0.00793966 TPP + 0.00793966 Cu2+ + 0.113498 L-Methionine + 0.0282247 UTP + 0.00793966 Ca2+ + 0.0544956 L-Tryptophan + 0.176189 L-Phenylalanine + 41.257 H+ + 0.11104 L-Tyrosine + 0.056954 L-Cysteine + 0.00793966 Tetrahydrofolate + 0.00793966 Cl- + 0.34746 L-Leucine + 0.0105063 dATP + 0.00793966 Putrescine + 0.0819482 L-Histidine + 0.161028 L-Proline + 0.148326 L-Asparagine + 0.00793966 Co2+ + 0.307716 L-Valine + 0.186842 L-Threonine + 0.00793966 Calomide + 0.00793966 10-Formyltetrahydrofolate + 0.00793966 K+ + 0.00793966 Riboflavin + 0.016364 dGTP + 0.00793966 Mg + 0.00793966 Spermidine + 0.270429 L-Isoleucine + 0.00793966 5-Methyltetrahydrofolate + 0.016364 dCTP + 0.0105063 TTP + 0.00793966 Siroheme + 0.00180606 Bactoprenyl diphosphate + 0.00793966 Fe2+ + 0.00793966 fe3 + 0.00180606 tcam + 0.00793966 ACP + 0.00793966 2-Demethylmenaquinone 8 + 0.00793966 Menaquinone 8 + 0.00858713 phosphatidylethanolamine dioctadecanoyl + 0.00858713 Phosphatidylglycerol dioctadecanoyl + 0.00793966 Ubiquinone-8 + 0.00180606 Peptidoglycan polymer (n subunits) + 0.00180606 glycerol teichoic acid (n=45), linked, unsubstituted + 0.00180606 glycerol teichoic acid (n=45), linked, D-ala substituted + 0.00180606 glycerol teichoic acid (n=45), linked, glucose substituted + 0.00858713 Diisoheptadecanoylphosphatidylethanolamine + 0.00858713 Dianteisoheptadecanoylphosphatidylethanolamine + 0.00858713 Diisoheptadecanoylphosphatidylglycerol + 0.00858713 Dianteisoheptadecanoylphosphatidylglycerol + 0.00180606 Stearoyllipoteichoic acid (n=24), linked, unsubstituted + 0.00180606 Isoheptadecanoyllipoteichoic acid (n=24), linked, unsubstituted + 0.00180606 Anteisoheptadecanoyllipoteichoic acid (n=24), linked, unsubstituted + 0.00180606 Stearoyllipoteichoic acid (n=24), linked, glucose substituted + 0.00180606 Isoheptadecanoyllipoteichoic acid (n=24), linked, glucose substituted + 0.00180606 Anteisoheptadecanoyllipoteichoic acid (n=24), linked, glucose substituted + 0.00180606 Stearoyllipoteichoic acid (n=24), linked, N-acetyl-D-glucosamine + 0.00180606 Isoheptadecanoyllipoteichoic acid (n=24), linked, N-acetyl-D-glucosamine + 0.00180606 Anteisoheptadecanoyllipoteichoic acid (n=24), linked, N-acetyl-D-glucosamine + 0.00180606 Stearoyllipoteichoic acid (n=24), linked, D-alanine substituted + 0.00180606 Isoheptadecanoyllipoteichoic acid (n=24), linked, D-alanine substituted + 0.00180606 Anteisoheptadecanoyllipoteichoic acid (n=24), linked, D-alanine substituted + 0.00858713 Stearoylcardiolipin (B. subtilis) + 0.00858713 Isoheptadecanoylcardiolipin (B. subtilis) + 0.00858713 Anteisoheptadecanoylcardiolipin (B. subtilis) + Protein biosynthesis + DNA replication + RNA transcription => 45.354 H2O + 41.257 ADP + 41.2491 Phosphate + 0.184887 PPi + 0.00793966 Dimethylbenzimidazole + 0.00793966 Cobinamide + Biomass + 0.00793966 apo-ACP + 0.00722423 Peptidoglycan polymer (n-1 subunits) | cytosol | - | - | -
rxn10199_c0: Peptidoglycan subunit synthesis | Undecaprenyl-diphospho-N-acetylmuramoyl--N-acetylglucosamine-L-ala-D-glu-meso-2-6-diaminopimeloyl-D-ala-D-ala + Peptidoglycan polymer (n-1 subunits) <=> Bactoprenyl diphosphate + Peptidoglycan polymer (n subunits) | cytosol | - | A4U99_RS08110 | -
rxn10196_c0: Teichoic acid (D-alanine substituted) export | Prenol-45n teichoic acid-alanine substituted + Peptidoglycan polymer (n-1 subunits) => H+ + Undecaprenylphosphate + glycerol teichoic acid (n=45), linked, D-ala substituted | cytosol | 3.6.3.40 | - | -
rxn10195_c0: Teichoic acid (glucose substituted) export | Prenol-45n teichoic acid-glucose substituted + Peptidoglycan polymer (n-1 subunits) => H+ + Undecaprenylphosphate + glycerol teichoic acid (n=45), linked, glucose substituted | cytosol | 3.6.3.40 | - | -
rxn10194_c0: Teichoic acid (unsubstituted) export | Prenol-45n teichoic acid + Peptidoglycan polymer (n-1 subunits) => H+ + Undecaprenylphosphate + glycerol teichoic acid (n=45), linked, unsubstituted | cytosol | 3.6.3.40 | - | -
rxn10227_c0: anteisoheptadecanoyl-CDPdiacylglycerol-serine O-phosphatidyltransferase | L-Serine + CDP-1,2-dianteisoheptadecanoylglycerol => CMP + 2 H+ + Dianteisoheptadecanoylphosphatidylserine | cytosol | 2.7.8.8 | - | -
rxn10233_c0: anteisoheptadecanoyl-phosphatidylserine decarboxylase | 2 H+ + Dianteisoheptadecanoylphosphatidylserine => CO2 + Dianteisoheptadecanoylphosphatidylethanolamine | cytosol | 4.1.1.65 | - | -
rxn10239_c0: anteisoheptadecanoyl-phosphatidic acid phosphatase | H2O + 1,2-dianteisoheptadecanoyl-sn-glycerol 3-phosphate => Phosphate + H+ + 1,2-Dianteisoheptadecanoyl-sn-glycerol | cytosol | 3.1.3.4 | - | -
rxn10284_c0: anteisoheptadecanoyl-UDP-glucosyltransferase (monoglucosyl) | UDP-glucose + 1,2-Dianteisoheptadecanoyl-sn-glycerol <=> UDP + Monoglucosyl-1,2 dianteisoheptadecanoylglycerol | cytosol | - | A4U99_RS14050 | -
rxn10275_c0: anteisoheptadecanoyl-UDP-glucosyltransferase (diglucosyl) | UDP-glucose + Monoglucosyl-1,2 dianteisoheptadecanoylglycerol <=> UDP + Diglucosyl-1,2 dianteisoheptadecanoylglycerol | cytosol | - | A4U99_RS14050 | -
rxn10293_c0: anteisoheptadecanoyl-lipoteichoic acid synthesis (n=24), linked, unsubstituted | 24 CDPglycerol + Diglucosyl-1,2 dianteisoheptadecanoylglycerol => 24 CMP + 24 H+ + Anteisoheptadecanoyllipoteichoic acid (n=24), linked, unsubstituted | cytosol | 2.7.8.12 | - | -
rxn10311_c0: anteisoheptadecanoyl-lipoteichoic acid synthesis (n=24), linked, N-acetylglucosamine substituted | 24 UDP-N-acetylglucosamine + Anteisoheptadecanoyllipoteichoic acid (n=24), linked, unsubstituted <=> 24 UDP + Anteisoheptadecanoyllipoteichoic acid (n=24), linked, N-acetyl-D-glucosamine | cytosol | 2.7.8.- | A4U99_RS10280 | -
rxn10302_c0: anteisoheptadecanoyl-lipoteichoic acid synthesis (n=24), linked, glucose substituted | 24 UDP-glucose + Anteisoheptadecanoyllipoteichoic acid (n=24), linked, unsubstituted => 24 UDP + Anteisoheptadecanoyllipoteichoic acid (n=24), linked, glucose substituted | cytosol | 2.4.1.52 | - | -
rxn10320_c0: anteisoheptadecanoyl-lipoteichoic acid synthesis (n=24), unlinked, D-alanine substituted | 24 ATP + 24 D-Alanine + Anteisoheptadecanoyllipoteichoic acid (n=24), linked, unsubstituted => 24 PPi + 24 AMP + 48 H+ + Anteisoheptadecanoyllipoteichoic acid (n=24), linked, D-alanine substituted | cytosol | - | - | -
rxn10206_c0: anteisoheptadecanoyl-glycerol-3-phosphate O-acyltransferase | Glycerol-3-phosphate + fa12coa => CoA + 1-anteisoheptadecanoyl-sn-glycerol 3-phosphate | cytosol | 2.3.1.15 | A4U99_RS10040 and A4U99_RS12795 | -
rxn05451_c0: 12-methyl-tetra-decanoyl-ACP:[acyl-carrier-protein] transferase | CoA + 2 H+ + 12-methyl-tetra-decanoyl-ACP <=> fa4coa + ACP | cytosol | 2.3.1.0 | A4U99_RS11870 | -
rxn10209_c0: anteisopentadecanoyl-glycerol-3-phosphate O-acyltransferase | Glycerol-3-phosphate + fa4coa => CoA + 1-anteisopentadecanoyl-sn-glycerol 3-phosphate | cytosol | 2.3.1.15 | A4U99_RS10040 and A4U99_RS12795 | -
rxn10218_c0: anteisopentadecanoyl-1-acylglycerol-3-phosphate O-acyltransferase | fa4coa + 1-anteisopentadecanoyl-sn-glycerol 3-phosphate => CoA + H+ + 1,2-dianteisopentadecanoyl-sn-glycerol 3-phosphate | cytosol | 2.3.1.51 | A4U99_RS09085 | -
rxn10224_c0: anteisopentadecanoyl-phosphatidate cytidylyltransferase | CTP + 1,2-dianteisopentadecanoyl-sn-glycerol 3-phosphate <=> PPi + H+ + CDP-1,2-dianteisopentadecanoylglycerol | cytosol | 2.7.7.41 | A4U99_RS08835 | -
rxn10263_c0: anteisopentadecanoyl-CDPdiacylglycerol:sn-glycerol-3-phosphate 3-phosphatidyltransferase | Glycerol-3-phosphate + CDP-1,2-dianteisopentadecanoylglycerol <=> CMP + Dianteisopentadecanoylphosphatidylglycerophosphate | cytosol | 2.7.8.5 | A4U99_RS08270 and A4U99_RS11500 | -
rxn05455_c0: 12-methyl-tridecanoyl-ACP:[acyl-carrier-protein] transferase | CoA + 2 H+ + 12-methyl-tridecanoyl-ACP <=> fa1coa + ACP | cytosol | 2.3.1.0 | A4U99_RS11870 | -
rxn10216_c0: isotetradecanoyl-1-acylglycerol-3-phosphate O-acyltransferase | fa1coa + 1-isotetradecanoyl-sn-glycerol 3-phosphate => CoA + H+ + 1,2-diisotetradecanoyl-sn-glycerol 3-phosphate | cytosol | 2.3.1.51 | A4U99_RS09085 | -
rxn10222_c0: isotetradecanoyl-phosphatidate cytidylyltransferase | CTP + 1,2-diisotetradecanoyl-sn-glycerol 3-phosphate <=> PPi + H+ + CDP-1,2-diisotetradecanoylglycerol | cytosol | 2.7.7.41 | A4U99_RS08835 | -
rxn10261_c0: isotetradecanoyl-CDPdiacylglycerol:sn-glycerol-3-phosphate 3-phosphatidyltransferase | Glycerol-3-phosphate + CDP-1,2-diisotetradecanoylglycerol <=> CMP + Diisotetradecanoylphosphatidylglycerophosphate | cytosol | 2.7.8.5 | A4U99_RS08270 and A4U99_RS11500 | -
rxn10207_c0: isotetradecanoyl-glycerol-3-phosphate O-acyltransferase | Glycerol-3-phosphate + fa1coa => CoA + 1-isotetradecanoyl-sn-glycerol 3-phosphate | cytosol | 2.3.1.15 | A4U99_RS10040 and A4U99_RS12795 | -
rxn05454_c0: 15-methyl-hexa-decanoyl-ACP:[acyl-carrier-protein] transferase | CoA + 2 H+ + 15-methyl-hexa-decanoyl-ACP <=> fa11coa + ACP | cytosol | 2.3.1.0 | A4U99_RS11870 | -
rxn10205_c0: isoheptadecanoyl-glycerol-3-phosphate O-acyltransferase | Glycerol-3-phosphate + fa11coa => CoA + 1-isoheptadecanoyl-sn-glycerol 3-phosphate | cytosol | 2.3.1.15 | A4U99_RS10040 and A4U99_RS12795 | -
rxn10214_c0: isoheptadecanoyl-1-acylglycerol-3-phosphate O-acyltransferase | fa11coa + 1-isoheptadecanoyl-sn-glycerol 3-phosphate => CoA + H+ + 1,2-diisoheptadecanoyl-sn-glycerol 3-phosphate | cytosol | 2.3.1.51 | A4U99_RS09085 | -
rxn10220_c0: isoheptadecanoyl-phosphatidate cytidylyltransferase | CTP + 1,2-diisoheptadecanoyl-sn-glycerol 3-phosphate <=> PPi + H+ + CDP-1,2-diisoheptadecanoylglycerol | cytosol | 2.7.7.41 | A4U99_RS08835 | -
rxn10259_c0: isoheptadecanoyl-CDPdiacylglycerol:sn-glycerol-3-phosphate 3-phosphatidyltransferase | Glycerol-3-phosphate + CDP-1,2-diisoheptadecanoylglycerol <=> CMP + Diisoheptadecanoylphosphatidylglycerophosphate | cytosol | 2.7.8.5 | A4U99_RS08270 and A4U99_RS11500 | -
rxn10265_c0: isoheptadecanoyl-Phosphatidylglycerophosphate phosphohydrolase | H2O + Diisoheptadecanoylphosphatidylglycerophosphate => Phosphate + H+ + Diisoheptadecanoylphosphatidylglycerol | cytosol | 3.1.3.27 | - | -
rxn10226_c0: isoheptadecanoyl-CDPdiacylglycerol-serine O-phosphatidyltransferase | L-Serine + CDP-1,2-diisoheptadecanoylglycerol => CMP + 2 H+ + Diisoheptadecanoylphosphatidylserine | cytosol | 2.7.8.8 | - | -
rxn10232_c0: isoheptadecanoyl-phosphatidylserine decarboxylase | 2 H+ + Diisoheptadecanoylphosphatidylserine => CO2 + Diisoheptadecanoylphosphatidylethanolamine | cytosol | 4.1.1.65 | - | -
rxn10238_c0: isoheptadecanoyl-phosphatidic acid phosphatase | H2O + 1,2-diisoheptadecanoyl-sn-glycerol 3-phosphate => Phosphate + H+ + 1,2-Diisoheptadecanoyl-sn-glycerol | cytosol | 3.1.3.4 | - | -
rxn10283_c0: isoheptadecanoyl-UDP-glucosyltransferase (monoglucosyl) | UDP-glucose + 1,2-Diisoheptadecanoyl-sn-glycerol <=> UDP + Monoglucosyl-1,2 diisoheptadecanoylglycerol | cytosol | - | A4U99_RS14050 | -
rxn10274_c0: isoheptadecanoyl-UDP-glucosyltransferase (diglucosyl) | UDP-glucose + Monoglucosyl-1,2 diisoheptadecanoylglycerol <=> UDP + Diglucosyl-1,2 diisoheptadecanoylglycerol | cytosol | - | A4U99_RS14050 | -
rxn10292_c0: isoheptadecanoyl-lipoteichoic acid synthesis (n=24), linked, unsubstituted | 24 CDPglycerol + Diglucosyl-1,2 diisoheptadecanoylglycerol => 24 CMP + 24 H+ + Isoheptadecanoyllipoteichoic acid (n=24), linked, unsubstituted | cytosol | 2.7.8.12 | - | -
rxn10310_c0: isoheptadecanoyl-lipoteichoic acid synthesis (n=24), linked, N-acetylglucosamine substituted | 24 UDP-N-acetylglucosamine + Isoheptadecanoyllipoteichoic acid (n=24), linked, unsubstituted <=> 24 UDP + Isoheptadecanoyllipoteichoic acid (n=24), linked, N-acetyl-D-glucosamine | cytosol | 2.7.8.- | A4U99_RS10280 | -
rxn10301_c0: isoheptadecanoyl-lipoteichoic acid synthesis (n=24), linked, glucose substituted | 24 UDP-glucose + Isoheptadecanoyllipoteichoic acid (n=24), linked, unsubstituted => 24 UDP + Isoheptadecanoyllipoteichoic acid (n=24), linked, glucose substituted | cytosol | 2.4.1.52 | - | -
rxn10319_c0: isoheptadecanoyl-lipoteichoic acid synthesis (n=24), unlinked, D-alanine substituted | 24 ATP + 24 D-Alanine + Isoheptadecanoyllipoteichoic acid (n=24), linked, unsubstituted => 24 PPi + 24 AMP + 48 H+ + Isoheptadecanoyllipoteichoic acid (n=24), linked, D-alanine substituted | cytosol | - | - | -
rxn05383_c0: 3-methylbutanoyl-CoA:[acyl-carrier-protein] transferase | Isovaleryl-CoA + ACP <=> CoA + H+ + isovaleryl-ACP | cytosol | 2.3.1.0 | A4U99_RS11870 | -
rxn05384_c0: 3-methylbutanoyl-ACP:malonyl-[acyl-carrier-protein] C-acyltransferase (decarboxylating) | Malonyl-acyl-carrierprotein- + isovaleryl-ACP => CO2 + ACP + 5-methyl-3-oxo-hexanoyl-ACP | cytosol | 2.3.1.0 | A4U99_RS11860 and A4U99_RS11880 | -
rxn05385_c0: 5-methyl-3-oxo-hexanoyl-ACP:NADP+ oxidoreductase | NADPH + H+ + 5-methyl-3-oxo-hexanoyl-ACP <=> NADP + 5-methyl-3-hydroxy-hexanoyl-ACP | cytosol | 1.1.1.0 | A4U99_RS18025 and A4U99_RS13720 and A4U99_RS11875 and A4U99_RS06825 and A4U99_RS17545 and A4U99_RS13725 and A4U99_RS13650 and A4U99_RS00550 | -
rxn05386_c0: 5-methyl-3-hydroxy-hexanoyl-ACP hydro-lyase | 5-methyl-3-hydroxy-hexanoyl-ACP => H2O + 5-methyl-trans-hex-2-enoyl-ACP | cytosol | 4.2.1.0 | - | -
rxn05439_c0: 5-methyl-trans-hex-2-enoyl-ACP:NAD+ oxidoreductase (A-specific) | NADH + H+ + 5-methyl-trans-hex-2-enoyl-ACP => NAD + 5-methyl-hexanoyl-ACP | cytosol | 1.3.1.0 | - | -
rxn05388_c0: 5-methyl-hexanoyl-ACP:malonyl-[acyl-carrier-protein] C-acyltransferase (decarboxylating) | Malonyl-acyl-carrierprotein- + 5-methyl-hexanoyl-ACP => CO2 + ACP + 7-methyl-3-oxo-octanoyl-ACP | cytosol | 2.3.1.0 | A4U99_RS11860 and A4U99_RS11880 | -
rxn05389_c0: 7-methyl-3-oxo-octanoyl-ACP:NADP+ oxidoreductase | NADPH + H+ + 7-methyl-3-oxo-octanoyl-ACP <=> NADP + 7-methyl-3-hydroxy-octanoyl-ACP | cytosol | 1.1.1.0 | A4U99_RS18025 and A4U99_RS13720 and A4U99_RS11875 and A4U99_RS06825 and A4U99_RS17545 and A4U99_RS13725 and A4U99_RS13650 and A4U99_RS00550 | -
rxn05390_c0: 7-methyl-3-hydroxy-octanoyl-ACP hydro-lyase | 7-methyl-3-hydroxy-octanoyl-ACP => H2O + 7-methyl-trans-oct-2-enoyl-ACP | cytosol | 4.2.1.0 | - | -
rxn05440_c0: 7-methyl-trans-oct-2-enoyl-ACP:NAD+ oxidoreductase (A-specific) | NADH + H+ + 7-methyl-trans-oct-2-enoyl-ACP => NAD + 7-methyl-octanoyl-ACP | cytosol | 1.3.1.0 | - | -
rxn05392_c0: 7-methyl-octanoyl-ACP:malonyl-[acyl-carrier-protein] C-acyltransferase (decarboxylating) | Malonyl-acyl-carrierprotein- + 7-methyl-octanoyl-ACP => CO2 + ACP + 9-methyl-3-oxo-decanoyl-ACP | cytosol | 2.3.1.0 | A4U99_RS11860 and A4U99_RS11880 | -
rxn05393_c0: 9-methyl-3-oxo-decanoyl-ACP:NADP+ oxidoreductase | NADPH + H+ + 9-methyl-3-oxo-decanoyl-ACP <=> NADP + 9-methyl-3-hydroxy-decanoyl-ACP | cytosol | 1.1.1.0 | A4U99_RS18025 and A4U99_RS13720 and A4U99_RS11875 and A4U99_RS06825 and A4U99_RS17545 and A4U99_RS13725 and A4U99_RS13650 and A4U99_RS00550 | -
rxn05394_c0: 9-methyl-3-hydroxy-decanoyl-ACP hydro-lyase | 9-methyl-3-hydroxy-decanoyl-ACP => H2O + 9-methyl-trans-dec-2-enoyl-ACP | cytosol | 4.2.1.0 | - | -
rxn05441_c0: 9-methyl-trans-dec-2-enoyl-ACP:NAD+ oxidoreductase (A-specific) | NADH + H+ + 9-methyl-trans-dec-2-enoyl-ACP => NAD + 9-methyl-decanoyl-ACP | cytosol | 1.3.1.0 | - | -
rxn05396_c0: 9-methyl-decanoyl-ACP:malonyl-[acyl-carrier-protein] C-acyltransferase (decarboxylating) | Malonyl-acyl-carrierprotein- + 9-methyl-decanoyl-ACP => CO2 + ACP + 11-methyl-3-oxo-dodecanoyl-ACP | cytosol | 2.3.1.0 | A4U99_RS11860 and A4U99_RS11880 | -
rxn05397_c0: 11-methyl-3-oxo-dodecanoyl-ACP:NADP+ oxidoreductase | NADPH + H+ + 11-methyl-3-oxo-dodecanoyl-ACP <=> NADP + 11-methyl-3-hydroxy-dodecanoyl-ACP | cytosol | 1.1.1.0 | A4U99_RS13720 and A4U99_RS18025 and A4U99_RS06825 and A4U99_RS11875 and A4U99_RS17545 and A4U99_RS13725 and A4U99_RS13650 and A4U99_RS00550 | -
rxn05398_c0: 11-methyl-3-hydroxy-dodecanoyl-ACP hydro-lyase | 11-methyl-3-hydroxy-dodecanoyl-ACP => H2O + 11-methyl-trans-dodec-2-enoyl-ACP | cytosol | 4.2.1.0 | - | -
rxn05442_c0: 11-methyl-trans-dodec-2-enoyl-ACP:NAD+ oxidoreductase (A-specific) | NADH + H+ + 11-methyl-trans-dodec-2-enoyl-ACP => NAD + 11-methyl-dodecanoyl-ACP | cytosol | 1.3.1.0 | - | -
rxn05400_c0: 11-methyl-dodecanoyl-ACP:malonyl-[acyl-carrier-protein] C-acyltransferase (decarboxylating) | Malonyl-acyl-carrierprotein- + 11-methyl-dodecanoyl-ACP => CO2 + ACP + 13-methyl-3-oxo-tetra-decanoyl-ACP | cytosol | 2.3.1.0 | A4U99_RS11860 and A4U99_RS11880 | -
rxn05401_c0: 13-methyl-3-oxo-tetra-decanoyl-ACP:NADP+ oxidoreductase | NADPH + H+ + 13-methyl-3-oxo-tetra-decanoyl-ACP <=> NADP + 13-methyl-3-hydroxy-tetra-decanoyl-ACP | cytosol | 1.1.1.0 | A4U99_RS13720 and A4U99_RS18025 and A4U99_RS06825 and A4U99_RS11875 and A4U99_RS17545 and A4U99_RS13725 and A4U99_RS13650 and A4U99_RS00550 | -
rxn05402_c0: 13-methyl-3-hydroxy-tetra-decanoyl-ACP hydro-lyase | 13-methyl-3-hydroxy-tetra-decanoyl-ACP => H2O + 13-methyl-trans-tetra-dec-2-enoyl-ACP | cytosol | 4.2.1.0 | - | -
rxn05443_c0: 13-methyl-trans-tetra-dec-2-enoyl-ACP:NAD+ oxidoreductase (A-specific) | NADH + H+ + 13-methyl-trans-tetra-dec-2-enoyl-ACP => NAD + 13-methyl-tetra-decanoyl-ACP | cytosol | 1.3.1.0 | - | -
rxn05404_c0: 13-methyl-tetra-decanoyl-ACP:malonyl-[acyl-carrier-protein] C-acyltransferase (decarboxylating) | Malonyl-acyl-carrierprotein- + 13-methyl-tetra-decanoyl-ACP => CO2 + ACP + 15-methyl-3-oxo-hexa-decanoyl-ACP | cytosol | 2.3.1.0 | A4U99_RS11860 and A4U99_RS11880 | -
rxn05405_c0: 15-methyl-3-oxo-hexa-decanoyl-ACP:NADP+ oxidoreductase | NADPH + H+ + 15-methyl-3-oxo-hexa-decanoyl-ACP <=> NADP + 15-methyl-3-hydroxy-hexa-decanoyl-ACP | cytosol | 1.1.1.0 | A4U99_RS13720 and A4U99_RS18025 and A4U99_RS11875 and A4U99_RS06825 and A4U99_RS17545 and A4U99_RS13725 and A4U99_RS13650 and A4U99_RS00550 | -
rxn05406_c0: 15-methyl-3-hydroxy-hexa-decanoyl-ACP hydro-lyase | 15-methyl-3-hydroxy-hexa-decanoyl-ACP => H2O + 15-methyl-trans-hexa-dec-2-enoyl-ACP | cytosol | 4.2.1.0 | - | -
rxn05444_c0: 15-methyl-trans-hexa-dec-2-enoyl-ACP:NAD+ oxidoreductase (A-specific) | NADH + H+ + 15-methyl-trans-hexa-dec-2-enoyl-ACP => NAD + 15-methyl-hexa-decanoyl-ACP | cytosol | 1.3.1.0 | - | -
rxn05410_c0: 4-methyl-3-oxo-pentanoyl-ACP:NADP+ oxidoreductase | NADPH + H+ + 4-methyl-3-oxo-pentanoyl-ACP <=> NADP + 4-methyl-3-hydroxy-pentanoyl-ACP | cytosol | 1.1.1.0 | A4U99_RS18025 and A4U99_RS13720 and A4U99_RS11875 and A4U99_RS06825 and A4U99_RS17545 and A4U99_RS13725 and A4U99_RS13650 and A4U99_RS00550 | -
rxn05360_c0: 4-methyl-3-oxo-hexanoyl-ACP:NADP+ oxidoreductase | NADPH + H+ + 4-methyl-3-oxo-hexanoyl-ACP <=> NADP + 4-methyl-3-hydroxy-hexanoyl-ACP | cytosol | 1.1.1.0 | A4U99_RS18025 and A4U99_RS13720 and A4U99_RS11875 and A4U99_RS06825 and A4U99_RS17545 and A4U99_RS13725 and A4U99_RS13650 and A4U99_RS00550 | -
rxn05361_c0: 4-methyl-3-hydroxy-hexanoyl-ACP hydro-lyase | 4-methyl-3-hydroxy-hexanoyl-ACP => H2O + 4-methyl-trans-hex-2-enoyl-ACP | cytosol | 4.2.1.0 | - | -
rxn05433_c0: 4-methyl-trans-hex-2-enoyl-ACP:NAD+ oxidoreductase (A-specific) | NADH + H+ + 4-methyl-trans-hex-2-enoyl-ACP => NAD + 4-methyl-hexanoyl-ACP | cytosol | 1.3.1.0 | - | -